Reactions with no subsystem in an organism or community that the file does not name (part 36 of 50)
Subsystem of ViNE_precursor (diCenzo-GC/ViNE_Reconstruction), a genome-scale metabolic model of an organism or community that the file does not name. It holds 8748 reactions and 7012 genes.

- BacteroidIII_cpd00024 + BacteroidIII_cpd00322 ⇌ BacteroidIII_cpd00023 + BacteroidIII_cpd00508 in the cytosol. Isoleucine aminotransferase, encoded by BacteroidIII_smc00042 or BacteroidIII_smc02896.
- BacteroidIII_cpd00024 + BacteroidIII_cpd00156 ⇌ BacteroidIII_cpd00023 + BacteroidIII_cpd00123 in the cytosol. Valine aminotransferase, encoded by BacteroidIII_smc00042 or BacteroidIII_smc02896.
- BacteroidIII_cpd00024 + BacteroidIII_cpd00107 ⇌ BacteroidIII_cpd00023 + BacteroidIII_cpd00200 in the cytosol. Leucine aminotransferase, encoded by BacteroidIII_smc00042 or BacteroidIII_smc02896.
- BacteroidIII_cpd00002 + BacteroidIII_cpd00023 + BacteroidIII_cpd11911 → BacteroidIII_cpd00012 + BacteroidIII_cpd00018 + BacteroidIII_cpd12828 in the cytosol. L-Glutamyl-tRNA(Gln) synthetase, encoded by BacteroidIII_smc03172.
- BacteroidIII_cpd00002 + BacteroidIII_cpd00023 + BacteroidIII_cpd11912 → BacteroidIII_cpd00012 + BacteroidIII_cpd00018 + BacteroidIII_cpd12227 in the cytosol. L-Glutamyl-tRNA(Glu) synthetase, encoded by BacteroidIII_smc03172.
- BacteroidIII_cpd00002 + BacteroidIII_cpd00023 + BacteroidIII_cpd00683 → BacteroidIII_cpd00067 + BacteroidIII_cpd00009 + BacteroidIII_cpd00008 + BacteroidIII_cpd00330 in the cytosol. Dihydrofolate synthase, encoded by BacteroidIII_smc02763.
- BacteroidIII_cpd00067 + BacteroidIII_cpd00956 → BacteroidIII_cpd00001 + BacteroidIII_cpd00011 + BacteroidIII_cpd02210 in the cytosol. Indole-3-glycerol phosphate synthase, encoded by BacteroidIII_smc00236.
- BacteroidIII_cpd00001 + BacteroidIII_cpd00002 + BacteroidIII_cpd00053 + BacteroidIII_cpd02678 → 2 BacteroidIII_cpd00067 + BacteroidIII_cpd00009 + BacteroidIII_cpd00008 + BacteroidIII_cpd00023 + BacteroidIII_cpd02826 in the cytosol. Phosphoribosylformylglycineamide synthase, encoded by BacteroidIII_smc00494 and BacteroidIII_smc00488 and BacteroidIII_smc00493.
- BacteroidIII_cpd00024 + BacteroidIII_cpd03607 ⇌ BacteroidIII_cpd00023 + BacteroidIII_cpd03606 in the cytosol. Phosphoserine aminotransferase, encoded by BacteroidIII_BacteroidIII_Unknown_20.
- BacteroidIII_cpd00002 + BacteroidIII_cpd00023 + BacteroidIII_cpd00084 → BacteroidIII_cpd00067 + BacteroidIII_cpd00009 + BacteroidIII_cpd00008 + BacteroidIII_cpd00506 in the cytosol. Glutamate--cysteine ligase, encoded by BacteroidIII_smc00825.
- BacteroidIII_cpd00067 + BacteroidIII_cpd00219 → BacteroidIII_cpd00001 + BacteroidIII_cpd00011 + BacteroidIII_cpd00143 in the cytosol. Prephenate dehydratase, encoded by BacteroidIII_smc02899.
- BacteroidIII_cpd00001 + BacteroidIII_cpd00114 ⇌ BacteroidIII_cpd02884 in the cytosol. IMP cyclohydrolase, encoded by BacteroidIII_smc04088.
- BacteroidIII_cpd02851 + BacteroidIII_cpd00201 ⇌ BacteroidIII_cpd00087 + BacteroidIII_cpd02884 in the cytosol. Phosphoribosylaminoimidazolecarboxamide formyltransferase, encoded by BacteroidIII_smc04088.
- BacteroidIII_cpd00135 + BacteroidIII_cpd00345 ⇌ BacteroidIII_cpd00087 + BacteroidIII_cpd00060 in the cytosol. B12-dependent methionine synthase, encoded by BacteroidIII_smc03112.
- BacteroidIII_cpd00002 + BacteroidIII_cpd00060 + BacteroidIII_cpd11918 → BacteroidIII_cpd00012 + BacteroidIII_cpd00018 + BacteroidIII_cpd12105 in the cytosol. L-Methionyl-tRNA(Met) synthetase, encoded by BacteroidIII_smc01192.
- BacteroidIII_cpd12105 + BacteroidIII_cpd00201 → BacteroidIII_cpd00067 + BacteroidIII_cpd00087 + BacteroidIII_cpd12285 in the cytosol. L-Methionyl-tRNA formyltransferase, encoded by BacteroidIII_smc01100.
- BacteroidIII_cpd00067 + BacteroidIII_cpd00020 + BacteroidIII_cpd00056 → BacteroidIII_cpd00011 + BacteroidIII_cpd03049b in the cytosol. Acetolactone synthease   thiamine diphosphate acetaldehyde transferase, encoded by BacteroidIII_smc01431 and (BacteroidIII_smc01430).
- BacteroidIII_cpd00094 + BacteroidIII_cpd03049b ⇌ BacteroidIII_cpd00056 + BacteroidIII_cpd00498 in the cytosol. (S)-2-aceto-2-hydroxybutanoate synthase, encoded by BacteroidIII_smc01431 and (BacteroidIII_smc01430).
- BacteroidIII_cpd03049p + BacteroidIII_cpd00213 ⇌ BacteroidIII_cpd00056 + BacteroidIII_cpd00836 in the cytosol. Pyruvate dehydrogenase complex E1   Pyruvate dehydrogenase, encoded by BacteroidIII_smc01031 and BacteroidIII_smc01030.
- BacteroidIII_cpd00056 + BacteroidIII_cpd00668 ⇌ BacteroidIII_cpd00020 + BacteroidIII_cpd03049b in the cytosol. Acetolactate synthase, encoded by BacteroidIII_smc01431 and (BacteroidIII_smc01430).
- BacteroidIII_cpd00024 + BacteroidIII_cpd00117 ⇌ BacteroidIII_cpd00020 + BacteroidIII_cpd00186 in the cytosol. D-alanine transaminase, encoded by BacteroidIII_sma0093 or BacteroidIII_smc01047.
- BacteroidIII_cpd00067 + BacteroidIII_cpd00020 + BacteroidIII_cpd00102 → BacteroidIII_cpd00011 + BacteroidIII_cpd08289 in the cytosol. 1-deoxy-D-xylulose-5-phosphate synthase, encoded by BacteroidIII_smc00972.
- BacteroidIII_cpd08289 + BacteroidIII_cpd08449 → BacteroidIII_cpd00067 + 2 BacteroidIII_cpd00001 + BacteroidIII_cpd00009 + BacteroidIII_cpd00478 in the cytosol. Pyridoxine 5'-phosphate synthase, encoded by BacteroidIII_smc01407.
- BacteroidIII_cpd00001 + 2 BacteroidIII_cpd00002 + BacteroidIII_cpd00242 + BacteroidIII_cpd00053 → 2 BacteroidIII_cpd00067 + BacteroidIII_cpd00009 + 2 BacteroidIII_cpd00008 + BacteroidIII_cpd00023 + BacteroidIII_cpd00146 in the cytosol. Carbamoyl phosphate synthase, encoded by BacteroidIII_smc01569 and BacteroidIII_smc01215.
- BacteroidIII_cpd00001 + BacteroidIII_cpd00344 ⇌ BacteroidIII_cpd00023 + BacteroidIII_cpd00378 in the cytosol. N-Formimino-L-glutamate formiminohydrolase, encoded by BacteroidIII_smb21164.
- BacteroidIII_cpd00024 + BacteroidIII_cpd00281 ⇌ BacteroidIII_cpd00023 + BacteroidIII_cpd00199 in the cytosol. 4 Aminobutanoate -- oxoglutarate aminotransferase, encoded by BacteroidIII_smb21186.
- BacteroidIII_cpd00023 ⇌ BacteroidIII_cpd00186 in the cytosol. Glutamate racemase, encoded by BacteroidIII_smc00483.
- BacteroidIII_cpd00002 + BacteroidIII_cpd00186 + BacteroidIII_cpd00890 → BacteroidIII_cpd00067 + BacteroidIII_cpd00009 + BacteroidIII_cpd00008 + BacteroidIII_cpd00525 in the cytosol. UDP-N-acetylmuramoyl-L-alanyl-D-glutamate synthetase, encoded by BacteroidIII_smc01864.
- BacteroidIII_cpd00067 + BacteroidIII_cpd02605 → BacteroidIII_cpd00011 + BacteroidIII_cpd00200 in the cytosol. 2-oxo-4-methyl-3-carboxypentanoate decarboxylation, encoded by BacteroidIII_Spontaneous_2.
- BacteroidIII_cpd00067 + BacteroidIII_cpd00056 + BacteroidIII_cpd00200 → BacteroidIII_cpd00011 + BacteroidIII_cpd14698 in the cytosol. 4-methyl-2-oxopentanoate dehydrogenase   1, encoded by BacteroidIII_smc03201 and BacteroidIII_smc03202.
- BacteroidIII_cpd00213 + BacteroidIII_cpd14698 ⇌ BacteroidIII_cpd00056 + BacteroidIII_cpd14699 in the cytosol. 4-methyl-2-oxopentanoate dehydrogenase   2, encoded by BacteroidIII_smc03201 and BacteroidIII_smc03202.
- BacteroidIII_cpd00067 + BacteroidIII_cpd00056 + BacteroidIII_cpd00123 → BacteroidIII_cpd00011 + BacteroidIII_cpd14700 in the cytosol. 3-methyl-2-oxobutanoate dehydrogenase   1, encoded by BacteroidIII_smc03201 and BacteroidIII_smc03202.
- BacteroidIII_cpd00213 + BacteroidIII_cpd14700 ⇌ BacteroidIII_cpd00056 + BacteroidIII_cpd02700 in the cytosol. 3-methyl-2-oxobutanoate dehydrogenase   2, encoded by BacteroidIII_smc03201 and BacteroidIII_smc03202.
- BacteroidIII_cpd00067 + BacteroidIII_cpd00056 + BacteroidIII_cpd00508 → BacteroidIII_cpd00011 + BacteroidIII_cpd14702 in the cytosol. 3-methyl-2-oxopentanoate dehydrogenase   1, encoded by BacteroidIII_smc03201 and BacteroidIII_smc03202.
- BacteroidIII_cpd00213 + BacteroidIII_cpd14702 ⇌ BacteroidIII_cpd00056 + BacteroidIII_cpd14703 in the cytosol. 3-methyl-2-oxopentanoate dehydrogenase   2, encoded by BacteroidIII_smc03201 and BacteroidIII_smc03202.
- BacteroidIII_cpd00201 + BacteroidIII_cpd02394 ⇌ BacteroidIII_cpd00067 + BacteroidIII_cpd00087 + BacteroidIII_cpd02678 in the cytosol. Phosphoribosylglycinamide formyltransferase, encoded by BacteroidIII_smc00614 or (BacteroidIII_sma2141 and BacteroidIII_Unknown_4).
- BacteroidIII_cpd00067 + BacteroidIII_cpd00031 + BacteroidIII_cpd11421 → BacteroidIII_cpd00001 + BacteroidIII_cpd11420 + BacteroidIII_cpd00295 in the cytosol. Ribonucleotide reductase: GDP, encoded by BacteroidIII_smc01237.
- BacteroidIII_cpd00001 + BacteroidIII_cpd00282 ⇌ BacteroidIII_cpd00067 + BacteroidIII_cpd00343 in the cytosol. Dihydroorotase, encoded by BacteroidIII_smc02166.
- BacteroidIII_cpd00067 + BacteroidIII_cpd00810 → BacteroidIII_cpd00011 + BacteroidIII_cpd00091 in the cytosol. Orotidine 51-phosphate decarboxylase, encoded by BacteroidIII_smc00412.
- BacteroidIII_cpd02968 + BacteroidIII_cpd00286 ⇌ BacteroidIII_cpd00091 + BacteroidIII_cpd03494 in the cytosol. Phospho-N-acetylmuramoyl-pentapeptide-transferase, encoded by BacteroidIII_smc01863.
- BacteroidIII_cpd00286 + BacteroidIII_cpd00043 ⇌ BacteroidIII_cpd00091 + BacteroidIII_cpd02745 in the cytosol. UDP-galactose:undecaprenyl-phosphate galactose phosphotransferase, encoded by BacteroidIII_smb20946.
- BacteroidIII_cpd00001 + BacteroidIII_cpd00091 → BacteroidIII_cpd00009 + BacteroidIII_cpd00249 in the cytosol. Uridine 5 monophosphate phosphohydrolase, encoded by BacteroidIII_smc04018 and BacteroidIII_smc02063.
- BacteroidIII_cpd00002 + BacteroidIII_cpd00249 → BacteroidIII_cpd00067 + BacteroidIII_cpd00008 + BacteroidIII_cpd00091 in the cytosol. Uridine 5'-phosphotransferase, encoded by BacteroidIII_BacteroidIII_Unknown_30.
- BacteroidIII_cpd00067 + BacteroidIII_cpd11421 + BacteroidIII_cpd00096 → BacteroidIII_cpd00001 + BacteroidIII_cpd11420 + BacteroidIII_cpd00533 in the cytosol. Ribonucleotide reductase: CDP, encoded by BacteroidIII_smc01237.
- BacteroidIII_cpd00001 + BacteroidIII_cpd00002 + BacteroidIII_cpd00053 + BacteroidIII_cpd00062 → 2 BacteroidIII_cpd00067 + BacteroidIII_cpd00009 + BacteroidIII_cpd00008 + BacteroidIII_cpd00023 + BacteroidIII_cpd00052 in the cytosol. CTP synthetase, encoded by BacteroidIII_smc01025.
- BacteroidIII_cpd00023 + BacteroidIII_cpd00346 ⇌ BacteroidIII_cpd00024 + BacteroidIII_cpd02095 in the cytosol. Diaminobutyrate aminotransferase, encoded by BacteroidIII_sma2400.
- BacteroidIII_cpd00001 + BacteroidIII_cpd00042 ⇌ BacteroidIII_cpd00023 + BacteroidIII_cpd01017 in the cytosol. glutathione hydralase, encoded by BacteroidIII_smb20585.
- BacteroidIII_cpd00001 + BacteroidIII_cpd01017 ⇌ BacteroidIII_cpd00033 + BacteroidIII_cpd00084 in the cytosol. membrane alanyl aminopeptidase, encoded by BacteroidIII_smc02825 or BacteroidIII_sma1473 or BacteroidIII_smc02370 or (BacteroidIII_smb21002 or BacteroidIII_smc00298) or BacteroidIII_smc00585.
- BacteroidIII_cpd00002 + BacteroidIII_cpd00033 + BacteroidIII_cpd11913 → BacteroidIII_cpd00012 + BacteroidIII_cpd00018 + BacteroidIII_cpd12100 in the cytosol. L-Glycyl-tRNA(Gly) synthetase, encoded by BacteroidIII_smc00851 and BacteroidIII_smc00855.
- BacteroidIII_cpd00002 + BacteroidIII_cpd00033 + BacteroidIII_cpd01982 → BacteroidIII_cpd00067 + BacteroidIII_cpd00009 + BacteroidIII_cpd00008 + BacteroidIII_cpd02394 in the cytosol. Phosphoribosylamine--glycine ligase, encoded by BacteroidIII_smc00993.
- BacteroidIII_cpd00067 + BacteroidIII_cpd00001 + BacteroidIII_cpd00356 → BacteroidIII_cpd00013 + BacteroidIII_cpd00358 in the cytosol. dCTP aminohydrolase, encoded by BacteroidIII_smc02218.
- BacteroidIII_cpd00001 + BacteroidIII_cpd00358 → BacteroidIII_cpd00067 + BacteroidIII_cpd00012 + BacteroidIII_cpd00299 in the cytosol. dUTP nucleotidohydrolase, encoded by BacteroidIII_smc00461 or BacteroidIII_smc01051.
- BacteroidIII_cpd00067 + BacteroidIII_cpd11492 + BacteroidIII_cpd11464 → BacteroidIII_cpd00011 + BacteroidIII_cpd11493 + BacteroidIII_cpd11486 in the cytosol. 3-oxohexanoyl-ACP synthase, encoded by BacteroidIII_smc00574 and BacteroidIII_smc00327.
- BacteroidIII_cpdNFIM1 + BacteroidIII_cpdNFIM5 ⇌ BacteroidIII_cpd11493 + BacteroidIII_cpdNFIM6 in the cytosol. Nod factor acyltransferase, encoded by BacteroidIII_sma0869.
- BacteroidIII_cpd00067 + BacteroidIII_cpd11492 + BacteroidIII_cpd11472 → BacteroidIII_cpd00011 + BacteroidIII_cpd11493 + BacteroidIII_cpd11490 in the cytosol. 3-oxooctanoyl-ACP synthase, encoded by BacteroidIII_smc00574 and BacteroidIII_smc00327.
- BacteroidIII_cpd00067 + BacteroidIII_cpd11492 + BacteroidIII_cpd11470 → BacteroidIII_cpd00011 + BacteroidIII_cpd11493 + BacteroidIII_cpd11487 in the cytosol. 3-oxodecanoyl-ACP synthase, encoded by BacteroidIII_smc00574 and BacteroidIII_smc00327.
- BacteroidIII_cpd00067 + BacteroidIII_cpd11492 + BacteroidIII_cpd11474 → BacteroidIII_cpd00011 + BacteroidIII_cpd11493 + BacteroidIII_cpd11489 in the cytosol. 3-oxo-dodecanoyl-ACP synthase, encoded by BacteroidIII_smc00574 and BacteroidIII_smc00327.
- BacteroidIII_cpd00067 + BacteroidIII_cpd11492 + BacteroidIII_cpd11466 → BacteroidIII_cpd00011 + BacteroidIII_cpd11493 + BacteroidIII_cpd11485 in the cytosol. 3-oxohexadecanoyl-ACP synthase, encoded by BacteroidIII_smc00574 and BacteroidIII_smc00327.
- BacteroidIII_cpd00067 + BacteroidIII_cpd11492 + BacteroidIII_cpd11476 → BacteroidIII_cpd00011 + BacteroidIII_cpd11493 + BacteroidIII_cpd11570 in the cytosol. 3-oxooctadecanoyl-ACP synthase, encoded by BacteroidIII_smc00574 and BacteroidIII_smc00327.
- BacteroidIII_cpd00067 + BacteroidIII_cpd11492 + BacteroidIII_cpd12489 → BacteroidIII_cpd00011 + BacteroidIII_cpd11493 + BacteroidIII_cpdUS1 in the cytosol. beta-keto-cis-delta-5-dodecanoyl-ACP synthase, encoded by BacteroidIII_smc00327.
- BacteroidIII_cpd00067 + BacteroidIII_cpd11492 + BacteroidIII_cpdUS8 → BacteroidIII_cpd00011 + BacteroidIII_cpd11493 + BacteroidIII_cpdUS9 in the cytosol. 3-oxo-cis-delta-9-hexadecenoyl-ACP synthase, encoded by BacteroidIII_smc00574 and BacteroidIII_smc00327.
- BacteroidIII_cpd00067 + BacteroidIII_cpd11492 + BacteroidIII_cpdUS12 → BacteroidIII_cpd00011 + BacteroidIII_cpd11493 + BacteroidIII_cpdUS13 in the cytosol. 3-oxo-cis-vaccenoyl-ACP synthase, encoded by BacteroidIII_smc00574.
- BacteroidIII_cpd00067 + BacteroidIII_cpd11492 + BacteroidIII_cpd11464a → BacteroidIII_cpd00011 + BacteroidIII_cpd11493 + BacteroidIII_cpd11486a in the cytosol. 3-oxohexanoyl-ACP synthase VLCFA, encoded by BacteroidIII_smc04273 and BacteroidIII_smc04275.
- BacteroidIII_cpd00067 + BacteroidIII_cpd11492 + BacteroidIII_cpd11472a → BacteroidIII_cpd00011 + BacteroidIII_cpd11493 + BacteroidIII_cpd11490a in the cytosol. 3-oxooctanoyl-ACP synthase VLCFA, encoded by BacteroidIII_smc04273 and BacteroidIII_smc04275.
- BacteroidIII_cpd00067 + BacteroidIII_cpd11492 + BacteroidIII_cpd11470a → BacteroidIII_cpd00011 + BacteroidIII_cpd11493 + BacteroidIII_cpd11487a in the cytosol. 3-oxodecanoyl-ACP synthase VLCFA, encoded by BacteroidIII_smc04273 and BacteroidIII_smc04275.
- BacteroidIII_cpd00067 + BacteroidIII_cpd11492 + BacteroidIII_cpd11474a → BacteroidIII_cpd00011 + BacteroidIII_cpd11493 + BacteroidIII_cpd11489a in the cytosol. 3-oxo-dodecanoyl-ACP synthase VLCFA, encoded by BacteroidIII_smc04273 and BacteroidIII_smc04275.
- BacteroidIII_cpd00067 + BacteroidIII_cpd11492 + BacteroidIII_cpd11466a → BacteroidIII_cpd00011 + BacteroidIII_cpd11493 + BacteroidIII_cpd11485a in the cytosol. 3-oxohexadecanoyl-ACP synthase VLCFA, encoded by BacteroidIII_smc04273 and BacteroidIII_smc04275.
- BacteroidIII_cpd00067 + BacteroidIII_cpd11492 + BacteroidIII_cpd11476a → BacteroidIII_cpd00011 + BacteroidIII_cpd11493 + BacteroidIII_cpd11570a in the cytosol. 3-oxooctadecanoyl-ACP synthase VLCFA, encoded by BacteroidIII_smc04273 and BacteroidIII_smc04275.
- BacteroidIII_cpd00067 + BacteroidIII_cpd11492 + BacteroidIII_cpd15268a → BacteroidIII_cpd00011 + BacteroidIII_cpd11493 + BacteroidIII_cpdVLCFA1 in the cytosol. 3-oxo-C20-ACP synthase VLCFA, encoded by BacteroidIII_smc04273 and BacteroidIII_smc04275.
- BacteroidIII_cpd00067 + BacteroidIII_cpd11492 + BacteroidIII_cpdVLCFA4 → BacteroidIII_cpd00011 + BacteroidIII_cpd11493 + BacteroidIII_cpdVLCFA5 in the cytosol. 3-oxo-C22-ACP synthase VLCFA, encoded by BacteroidIII_smc04273 and BacteroidIII_smc04275.
- BacteroidIII_cpd00067 + BacteroidIII_cpd11492 + BacteroidIII_cpdVLCFA8 → BacteroidIII_cpd00011 + BacteroidIII_cpd11493 + BacteroidIII_cpdVLCFA9 in the cytosol. 3-oxo-C24-ACP synthase VLCFA, encoded by BacteroidIII_smc04273 and BacteroidIII_smc04275.
- BacteroidIII_cpd00067 + BacteroidIII_cpd11492 + BacteroidIII_cpdVLCFA12 → BacteroidIII_cpd00011 + BacteroidIII_cpd11493 + BacteroidIII_cpdVLCFA13 in the cytosol. 3-oxo-C26-ACP synthase VLCFA, encoded by BacteroidIII_smc04273 and BacteroidIII_smc04275.
- BacteroidIII_cpd00067 + BacteroidIII_cpd11492 + BacteroidIII_cpdVLCFA16 → BacteroidIII_cpd00011 + BacteroidIII_cpd11493 + BacteroidIII_cpdVLCFA17 in the cytosol. 3-oxo-C28-ACP synthase VLCFA, encoded by BacteroidIII_smc04273 and BacteroidIII_smc04275.
- BacteroidIII_cpd00080 + BacteroidIII_cpdPG4 ⇌ BacteroidIII_cpd00067 + BacteroidIII_cpd00046 + BacteroidIII_cpdPG5 in the cytosol. Phosphatidylglycerol synthase (C32:1), encoded by BacteroidIII_smc00601.
- BacteroidIII_cpd00080 + BacteroidIII_cpdPG10 ⇌ BacteroidIII_cpd00067 + BacteroidIII_cpd00046 + BacteroidIII_cpdPG11 in the cytosol. Phosphatidylglycerol synthase (C32:0), encoded by BacteroidIII_smc00601.
- BacteroidIII_cpd00080 + BacteroidIII_cpdPG16 ⇌ BacteroidIII_cpd00067 + BacteroidIII_cpd00046 + BacteroidIII_cpdPG17 in the cytosol. Phosphatidylglycerol synthase (C34:2), encoded by BacteroidIII_smc00601.
- BacteroidIII_cpd00080 + BacteroidIII_cpdPG20 ⇌ BacteroidIII_cpd00067 + BacteroidIII_cpd00046 + BacteroidIII_cpdPG21 in the cytosol. Phosphatidylglycerol synthase (C34:1), encoded by BacteroidIII_smc00601.
- BacteroidIII_cpd00080 + BacteroidIII_cpdPG24 ⇌ BacteroidIII_cpd00067 + BacteroidIII_cpd00046 + BacteroidIII_cpdPG25 in the cytosol. Phosphatidylglycerol synthase (C34:1 2), encoded by BacteroidIII_smc00601.
- BacteroidIII_cpd00080 + BacteroidIII_cpdPG36 ⇌ BacteroidIII_cpd00067 + BacteroidIII_cpd00046 + BacteroidIII_cpdPG37 in the cytosol. Phosphatidylglycerol synthase (C36:2), encoded by BacteroidIII_smc00601.
- BacteroidIII_cpd08288 ⇌ BacteroidIII_cpd00046 + BacteroidIII_cpd08301 in the cytosol. MECDP-synthase, encoded by BacteroidIII_smc01040.
- BacteroidIII_cpdPG16 + BacteroidIII_cpd00098 ⇌ BacteroidIII_cpd00067 + BacteroidIII_cpd00046 + BacteroidIII_cpdPC1 in the cytosol. Phosphatidylcholine synthase (34:2), encoded by BacteroidIII_smc00247.
- BacteroidIII_cpdPG20 + BacteroidIII_cpd00098 ⇌ BacteroidIII_cpd00067 + BacteroidIII_cpd00046 + BacteroidIII_cpdPC2 in the cytosol. Phosphatidylcholine synthase (34:1), encoded by BacteroidIII_smc00247.
- BacteroidIII_cpdPG36 + BacteroidIII_cpd00098 ⇌ BacteroidIII_cpd00067 + BacteroidIII_cpd00046 + BacteroidIII_cpdPC6 in the cytosol. Phosphatidylcholine synthase (36:2), encoded by BacteroidIII_smc00247.
- BacteroidIII_cpd00001 + BacteroidIII_cpd00046 → BacteroidIII_cpd00009 + BacteroidIII_cpd00367 in the cytosol. Cytidine 5 monophosphate phosphohydrolase, encoded by BacteroidIII_smc04018 and BacteroidIII_smc02063.
- BacteroidIII_cpd00067 + BacteroidIII_cpd00001 + BacteroidIII_cpd00367 → BacteroidIII_cpd00013 + BacteroidIII_cpd00249 in the cytosol. Cytidine aminohydrolase, encoded by BacteroidIII_smc04124.
- BacteroidIII_cpd00067 + BacteroidIII_cpd00081 + BacteroidIII_cpd00026 ⇌ BacteroidIII_cpd00001 + BacteroidIII_cpd08358 in the cytosol. UDP-sulfoguinovose synthase, encoded by BacteroidIII_smc03961.
- 100 BacteroidIII_cpd00001 + 100 BacteroidIII_cpd00002 + 31.05 BacteroidIII_cpd00241 + 18.95 BacteroidIII_cpd00115 + 31.05 BacteroidIII_cpd00356 + 18.95 BacteroidIII_cpd00357 → 100 BacteroidIII_cpd00067 + 100 BacteroidIII_cpd00009 + 100 BacteroidIII_cpd00008 + 100 BacteroidIII_cpd00012 + BacteroidIII_cpd11461 in the cytosol. DNA synthesis and partitioning, encoded by (BacteroidIII_smc02789) and BacteroidIII_smc01375 and BacteroidIII_smc02905 and BacteroidIII_smc01190 and BacteroidIII_smc00415 and BacteroidIII_smc00586 and BacteroidIII_smc02802 and BacteroidIII_smc00561 and BacteroidIII_smc01567 and BacteroidIII_smc02857 and BacteroidIII_smc01142 and BacteroidIII_smc01233 and (BacteroidIII_smc00018 or BacteroidIII_smc02327 or BacteroidIII_smc00867) and (BacteroidIII_smc02850) and BacteroidIII_smc01878 and BacteroidIII_smc01231 and BacteroidIII_smc02782 and BacteroidIII_smc01761 and BacteroidIII_smc01018 and BacteroidIII_smc01364 and BacteroidIII_smc00617 and BacteroidIII_smc01167 and BacteroidIII_smc02496 and BacteroidIII_smc02800 and BacteroidIII_smc02801.
- BacteroidIII_cpd08358 + BacteroidIII_cpdSL1 ⇌ BacteroidIII_cpd00067 + BacteroidIII_cpd00014 + BacteroidIII_cpdSL2 in the cytosol. Sulfoquinovosyldiacylglycerol lipid biosynthesis (32:1), encoded by BacteroidIII_smc04081 and BacteroidIII_smc03963.
- BacteroidIII_cpd08358 + BacteroidIII_cpdSL3 ⇌ BacteroidIII_cpd00067 + BacteroidIII_cpd00014 + BacteroidIII_cpdSL4 in the cytosol. Sulfoquinovosyldiacylglycerol  biosynthesis (32:0), encoded by BacteroidIII_smc04081 and BacteroidIII_smc03963.
- BacteroidIII_cpd08358 + BacteroidIII_cpdSL5 ⇌ BacteroidIII_cpd00067 + BacteroidIII_cpd00014 + BacteroidIII_cpdSL6 in the cytosol. Sulfoquinovosyldiacylglycerol  biosynthesis (34:2), encoded by BacteroidIII_smc04081 and BacteroidIII_smc03963.
- BacteroidIII_cpd08358 + BacteroidIII_cpdSL7 ⇌ BacteroidIII_cpd00067 + BacteroidIII_cpd00014 + BacteroidIII_cpdSL8 in the cytosol. Sulfoquinovosyldiacylglycerol  biosynthesis (34:1), encoded by BacteroidIII_smc04081 and BacteroidIII_smc03963.
- BacteroidIII_cpd08358 + BacteroidIII_cpdSL9 ⇌ BacteroidIII_cpd00067 + BacteroidIII_cpd00014 + BacteroidIII_cpdSL10 in the cytosol. Sulfoquinovosyldiacylglycerol  biosynthesis (34:1 2), encoded by BacteroidIII_smc04081 and BacteroidIII_smc03963.
- BacteroidIII_cpd08358 + BacteroidIII_cpdSL15 ⇌ BacteroidIII_cpd00067 + BacteroidIII_cpd00014 + BacteroidIII_cpdSL16 in the cytosol. Sulfoquinovosyldiacylglycerol  biosynthesis (35:2), encoded by BacteroidIII_smc04081 and BacteroidIII_smc03963.
- BacteroidIII_cpd08358 + BacteroidIII_cpdSL18 ⇌ BacteroidIII_cpd00067 + BacteroidIII_cpd00014 + BacteroidIII_cpdSL19 in the cytosol. Sulfoquinovosyldiacylglycerol  biosynthesis (36:2), encoded by BacteroidIII_smc04081 and BacteroidIII_smc03963.
- BacteroidIII_cpd08358 + BacteroidIII_cpdSL23 ⇌ BacteroidIII_cpd00067 + BacteroidIII_cpd00014 + BacteroidIII_cpdSL24 in the cytosol. Sulfoquinovosyldiacylglycerol  biosynthesis (36:1), encoded by BacteroidIII_smc04081 and BacteroidIII_smc03963.
- BacteroidIII_cpd00037 + BacteroidIII_cpd03494 ⇌ BacteroidIII_cpd00067 + BacteroidIII_cpd00014 + BacteroidIII_cpd03495 in the cytosol. UDP-diphospho-muramoylpentapeptide beta-N-acetylglucosaminyltransferase, encoded by BacteroidIII_smc01866.
- BacteroidIII_cpd02835 + BacteroidIII_cpd02930 ⇌ BacteroidIII_cpd00067 + BacteroidIII_cpd00014 + BacteroidIII_cpd03002 in the cytosol. Lipid-A-disaccharide synthase, encoded by BacteroidIII_smc02089.
- BacteroidIII_cpd00026 + BacteroidIII_cpd02745 ⇌ BacteroidIII_cpd00067 + BacteroidIII_cpd00014 + BacteroidIII_cpdEPSi2 in the cytosol. EPSI Glucosyltransferase 1, encoded by BacteroidIII_smb20957.
- BacteroidIII_cpd00026 + BacteroidIII_cpdEPSi2 ⇌ BacteroidIII_cpd00067 + BacteroidIII_cpd00014 + BacteroidIII_cpdEPSi3 in the cytosol. EPSI Glucosyltransferase 2, encoded by BacteroidIII_smb20956.
- BacteroidIII_cpd00026 + BacteroidIII_cpdEPSi4 ⇌ BacteroidIII_cpd00067 + BacteroidIII_cpd00014 + BacteroidIII_cpdEPSi5 in the cytosol. EPSI Glucosyltransferase 3, encoded by BacteroidIII_smb20958.
- BacteroidIII_cpd00026 + BacteroidIII_cpdEPSi5 ⇌ BacteroidIII_cpd00067 + BacteroidIII_cpd00014 + BacteroidIII_cpdEPSi6 in the cytosol. EPSI Glucosyltransferase 4, encoded by BacteroidIII_smb20959.
- BacteroidIII_cpd00026 + BacteroidIII_cpdEPSi6 ⇌ BacteroidIII_cpd00067 + BacteroidIII_cpd00014 + BacteroidIII_cpdEPSi7 in the cytosol. EPSI Glucosyltransferase 5, encoded by BacteroidIII_smb20948.
- BacteroidIII_cpd00026 + BacteroidIII_cpdEPSi7 ⇌ BacteroidIII_cpd00067 + BacteroidIII_cpd00014 + BacteroidIII_cpdEPSi8 in the cytosol. EPSI Glucosyltransferase 6, encoded by BacteroidIII_smb21690.
- BacteroidIII_cpd00026 + BacteroidIII_cpdEPSi9 ⇌ BacteroidIII_cpd00067 + BacteroidIII_cpd00014 + BacteroidIII_cpdEPSi10 in the cytosol. EPSI Glucosyltransferase 7, encoded by BacteroidIII_Unknown_6.
- BacteroidIII_cpd00043 + BacteroidIII_cpdEPSIIn_1 ⇌ BacteroidIII_cpd00067 + BacteroidIII_cpd00014 + BacteroidIII_cpdEPSIIi1 in the cytosol. EPSII Galactosyltransferase, encoded by BacteroidIII_smb21320 and BacteroidIII_smb21313.
- BacteroidIII_cpd00026 + BacteroidIII_cpdEPSIIi1 ⇌ BacteroidIII_cpd00067 + BacteroidIII_cpd00014 + BacteroidIII_cpdEPSIIi2 in the cytosol. EPSII Glucosyltransferase, encoded by BacteroidIII_smb21320 and BacteroidIII_smb21318 and BacteroidIII_smb21311 and BacteroidIII_smb21308.
- 2 BacteroidIII_cpd00037 ⇌ 2 BacteroidIII_cpd00067 + 2 BacteroidIII_cpd00014 + BacteroidIII_cpdNFIM2 in the cytosol. N-acetylglucosaminyltransferase  disaccharide, encoded by BacteroidIII_sma0866.
- BacteroidIII_cpd00037 + BacteroidIII_cpdNFIM2 ⇌ BacteroidIII_cpd00067 + BacteroidIII_cpd00014 + BacteroidIII_cpdNFIM3 in the cytosol. N-acetylglucosaminyltransferase  trisaccharide, encoded by BacteroidIII_sma0866.
- BacteroidIII_cpd00037 + BacteroidIII_cpdNFIM3 ⇌ BacteroidIII_cpd00067 + BacteroidIII_cpd00014 + BacteroidIII_cpdNFIM4 in the cytosol. N-acetylglucosaminyltransferase  tetrasaccharide, encoded by BacteroidIII_sma0866.
- BacteroidIII_cpd00079 + BacteroidIII_cpd00026 ⇌ BacteroidIII_cpd00067 + BacteroidIII_cpd00014 + BacteroidIII_cpd00523 in the cytosol. UDPglucose D glucose 6 phosphate 1 alpha D glucosyltransferase, encoded by BacteroidIII_sma0233.
- BacteroidIII_cpd00067 + BacteroidIII_cpd11421 + BacteroidIII_cpd00014 → BacteroidIII_cpd00001 + BacteroidIII_cpd11420 + BacteroidIII_cpd00978 in the cytosol. Ribonucleotide reductase: UDP, encoded by BacteroidIII_smc01237.
- 100 BacteroidIII_cpd00001 + 121.91 BacteroidIII_cpd00002 + 28.09 BacteroidIII_cpd00038 + 21.91 BacteroidIII_cpd00062 + 28.09 BacteroidIII_cpd00052 → 100 BacteroidIII_cpd00067 + 100 BacteroidIII_cpd00009 + 100 BacteroidIII_cpd00008 + 100 BacteroidIII_cpd00012 + BacteroidIII_cpd11613 in the cytosol. RNA transcription, encoded by BacteroidIII_smc01285 and BacteroidIII_smc01317 and BacteroidIII_smc01316 and BacteroidIII_smc02408 and BacteroidIII_smc01563 and (BacteroidIII_smc01218 or BacteroidIII_sma0149) and BacteroidIII_smc02912 and BacteroidIII_smc01778 and BacteroidIII_smc01322 and BacteroidIII_smc02796 and BacteroidIII_smc02700.
- BacteroidIII_cpd03495 + BacteroidIII_cpd15666 ⇌ BacteroidIII_cpd00067 + BacteroidIII_cpd02229 + BacteroidIII_cpd15665 in the cytosol. Peptidoglycan subunit flippase and addition, encoded by BacteroidIII_smc01334 and BacteroidIII_smc01123.
- 2 BacteroidIII_cpd00067 + BacteroidIII_cpd00001 + BacteroidIII_cpd01720 → BacteroidIII_cpd00011 + BacteroidIII_cpd00013 + BacteroidIII_cpd00085 in the cytosol. 3-ureidopropanoate amidohydrolase, encoded by BacteroidIII_smc01820.
- BacteroidIII_cpd00002 + BacteroidIII_cpd00085 + BacteroidIII_cpd00408 → BacteroidIII_cpd00067 + BacteroidIII_cpd00012 + BacteroidIII_cpd00018 + BacteroidIII_cpd00644 in the cytosol. Pantoate--beta-alanine ligase, encoded by BacteroidIII_smc01880.
- BacteroidIII_cpd00067 + BacteroidIII_cpd00041 → BacteroidIII_cpd00011 + BacteroidIII_cpd00085 in the cytosol. L-Aspartate 1-carboxy-lyase, encoded by BacteroidIII_Unknown_7.
- BacteroidIII_cpd00035 + BacteroidIII_cpd00191 ⇌ BacteroidIII_cpd00020 + BacteroidIII_cpd00085 in the cytosol. L Alanine 3 oxopropanoate aminotransferase, encoded by BacteroidIII_smc04388 or BacteroidIII_smc01534.
- BacteroidIII_cpd00040 + BacteroidIII_cpd00035 ⇌ BacteroidIII_cpd00020 + BacteroidIII_cpd00033 in the cytosol. L-alanine--glyoxylate aminotransferase, encoded by BacteroidIII_sma1495.
- BacteroidIII_cpd00945 ⇌ BacteroidIII_cpd00020 + BacteroidIII_cpd00102 in the cytosol. 2-dehydro-3-deoxy-6-phosphogalactonate aldolase, encoded by BacteroidIII_smc00882.
- BacteroidIII_cpd00020 + BacteroidIII_cpd00281 ⇌ BacteroidIII_cpd00035 + BacteroidIII_cpd00199 in the cytosol. 4 Aminobutanoate -- pyruvate aminotransferase, encoded by BacteroidIII_smc04388 or BacteroidIII_smc01534.
- BacteroidIII_cpd00035 ⇌ BacteroidIII_cpd00117 in the cytosol. L-alanine racemase, encoded by BacteroidIII_smc00557.
- BacteroidIII_cpd00002 + 2 BacteroidIII_cpd00117 → BacteroidIII_cpd00067 + BacteroidIII_cpd00009 + BacteroidIII_cpd00008 + BacteroidIII_cpd00731 in the cytosol. D-alanine--D-alanine ligase, encoded by BacteroidIII_smc01871.
- BacteroidIII_cpd00067 + BacteroidIII_cpd02666 → BacteroidIII_cpd00011 + BacteroidIII_cpd00834 in the cytosol. Phosphopantothenoylcysteine decarboxylase, encoded by BacteroidIII_smc01161.
- 2 BacteroidIII_cpd00067 + BacteroidIII_cpd00103 + BacteroidIII_cpd02333 → BacteroidIII_cpd00011 + BacteroidIII_cpd00012 + BacteroidIII_cpd00873 in the cytosol. Nicotinate-nucleotide pyrophosphorylase, encoded by BacteroidIII_smc02598.
- BacteroidIII_cpd00873 + BacteroidIII_cpd01997 ⇌ BacteroidIII_cpd00067 + BacteroidIII_cpd00218 + BacteroidIII_cpd02904 in the cytosol. Nicotinate-nucleotide---dimethylbenzimidazole phosphoribosyltransferase, encoded by BacteroidIII_smc04214.
- BacteroidIII_cpd00001 + BacteroidIII_cpd00347 ⇌ BacteroidIII_cpd00067 + BacteroidIII_cpd00201 in the cytosol. 5 10-Methenyltetrahydrofolate-5 hydrolasede, encoded by BacteroidIII_smc03059 or BacteroidIII_smc02604.
- BacteroidIII_cpd00067 + BacteroidIII_cpd00001 + BacteroidIII_cpd00957 → BacteroidIII_cpd00013 + BacteroidIII_cpd00931 in the cytosol. Diaminohydroxyphosphoribosylaminopyrimidine deaminase, encoded by BacteroidIII_smc01772.
- BacteroidIII_cpd00067 + 2 BacteroidIII_cpd02656 → BacteroidIII_cpd02882 + BacteroidIII_cpd00220 in the cytosol. Riboflavin synthase, encoded by BacteroidIII_smc01773.
- BacteroidIII_cpd00067 + BacteroidIII_cpd00002 + BacteroidIII_cpd00050 → BacteroidIII_cpd00015 + BacteroidIII_cpd00012 in the cytosol. FMN adenylyltransferase, encoded by BacteroidIII_smc00909.
- BacteroidIII_cpd00015 + BacteroidIII_cpd00129 → BacteroidIII_cpd00982 + BacteroidIII_cpd02431 in the cytosol. Proline dehydrogenase, encoded by BacteroidIII_smc02181.
- BacteroidIII_cpd00982 + BacteroidIII_cpd15560 → BacteroidIII_cpd00067 + BacteroidIII_cpd00015 + BacteroidIII_cpd15561 in the cytosol. FADH2 dependent ubiquinone reduction, no gene assigned.
- BacteroidIII_cpd00982 + BacteroidIII_cpd01966 ⇌ BacteroidIII_cpd00067 + BacteroidIII_cpd00015 + BacteroidIII_cpd01882 in the cytosol. Isovaleryl-CoA dehydrogenase, encoded by BacteroidIII_smb21121.
- BacteroidIII_cpd00067 + BacteroidIII_cpd00015 + BacteroidIII_cpd00134 ⇌ BacteroidIII_cpd00982 + BacteroidIII_cpd03126 in the cytosol. Hexadecanoyl-CoA dehydrogenase, encoded by BacteroidIII_smc02229.
- BacteroidIII_cpd00982 + BacteroidIII_cpd02187 → BacteroidIII_cpd00067 + BacteroidIII_cpd00015 + BacteroidIII_cpd00481 in the cytosol. Isobutyryl-CoA dehydrogenase, encoded by BacteroidIII_smb20753.
- BacteroidIII_cpd00067 + BacteroidIII_cpd00015 + BacteroidIII_cpd01695 ⇌ BacteroidIII_cpd00982 + BacteroidIII_cpd03127 in the cytosol. Tetradecanoyl-CoA dehydrogenase, encoded by BacteroidIII_smc02229.
- BacteroidIII_cpd00982 + BacteroidIII_cpd02125 → BacteroidIII_cpd00067 + BacteroidIII_cpd00015 + BacteroidIII_cpd00760 in the cytosol. 2-methyl-butanoyl-CoA dehydrogenase, encoded by BacteroidIII_smb20753.
- BacteroidIII_cpd00067 + BacteroidIII_cpd00015 + BacteroidIII_cpd01260 ⇌ BacteroidIII_cpd00982 + BacteroidIII_cpd02060 in the cytosol. Dodecanoyl-CoA dehydrogenase, encoded by BacteroidIII_smc02229.
- BacteroidIII_cpd00067 [cytosol] + BacteroidIII_cpd00982 [cytosol] + BacteroidIII_cpd00209 [cytosol] → BacteroidIII_cpd00001 [cytosol] + BacteroidIII_cpd00015 [cytosol] + 2 BacteroidIII_cpd00067 [compartment p] + BacteroidIII_cpd00075 [cytosol]. Nitrate reductase cytoplasm, encoded by BacteroidIII_smb20986.
- BacteroidIII_cpd11478 ⇌ BacteroidIII_cpd00001 + BacteroidIII_cpd11465 in the cytosol. (R)-3-hydroxy-butanoyl-ACP dehydratase, encoded by BacteroidIII_smc02092.
- BacteroidIII_cpd11479 ⇌ BacteroidIII_cpd00001 + BacteroidIII_cpd11473 in the cytosol. (R)-3-hydroxy-hexanoyl-ACP dehydratase, encoded by BacteroidIII_smc02092 or BacteroidIII_smc00328.
- BacteroidIII_cpd11483 ⇌ BacteroidIII_cpd00001 + BacteroidIII_cpd11471 in the cytosol. (R)-3-hydroxy-octanoyl-ACP dehydratase, encoded by BacteroidIII_smc02092 or BacteroidIII_smc00328.
- BacteroidIII_cpd11482 ⇌ BacteroidIII_cpd00001 + BacteroidIII_cpd11475 in the cytosol. (R)-3-hydroxy-decanoyl-ACP dehydratase, encoded by BacteroidIII_smc02092 or BacteroidIII_smc00328.
- BacteroidIII_cpd11480 ⇌ BacteroidIII_cpd00001 + BacteroidIII_cpd11469 in the cytosol. (R)-3-hydroxy-dodecanoyl-ACP dehydratase, encoded by BacteroidIII_smc02092 or BacteroidIII_smc00328.
- BacteroidIII_cpd11484 ⇌ BacteroidIII_cpd00001 + BacteroidIII_cpd11467 in the cytosol. (R)-3-hydroxy-tetradecanoyl-ACP dehydratase, encoded by BacteroidIII_smc02092 or BacteroidIII_smc00328.
- BacteroidIII_cpd11481 ⇌ BacteroidIII_cpd00001 + BacteroidIII_cpd11477 in the cytosol. (R)-3-hydroxy-hexadecanoyl-ACP dehydratase, encoded by BacteroidIII_smc02092 or BacteroidIII_smc00328.
- BacteroidIII_cpd11571 ⇌ BacteroidIII_cpd00001 + BacteroidIII_cpd11572 in the cytosol. (R)-3-hydroxy-octadecanoyl-ACP dehydratase, encoded by BacteroidIII_smc02092 or BacteroidIII_smc00328.
- BacteroidIII_cpdUS2 ⇌ BacteroidIII_cpd00001 + BacteroidIII_cpdUS3 in the cytosol. 3-hydroxy-cis-delta-5-dodecenoyl-ACP dehydratase, encoded by BacteroidIII_smc02092.
- BacteroidIII_cpdUS6 ⇌ BacteroidIII_cpd00001 + BacteroidIII_cpdUS7 in the cytosol. 3-oxo-cis-delta-7-tetradecenoyl-ACP dehydratase, encoded by BacteroidIII_smc02092.
- BacteroidIII_cpdUS10 ⇌ BacteroidIII_cpd00001 + BacteroidIII_cpdUS11 in the cytosol. 3-hydroxy-cis-delta-9-hexadecenoyl-ACP dehydratase, encoded by BacteroidIII_smc02092.
- BacteroidIII_cpdUS14 ⇌ BacteroidIII_cpd00001 + BacteroidIII_cpdUS15 in the cytosol. 3-hydroxy-cis-vaccenoyl-ACP dehydratase, encoded by BacteroidIII_smc02092.
- BacteroidIII_cpd11478a ⇌ BacteroidIII_cpd00001 + BacteroidIII_cpd11465a in the cytosol. (R)-3-hydroxy-butanoyl-ACP dehydratase VLCFA, encoded by BacteroidIII_smc04277 or BacteroidIII_smc02092.
- BacteroidIII_cpd11479a ⇌ BacteroidIII_cpd00001 + BacteroidIII_cpd11473a in the cytosol. (R)-3-hydroxy-hexanoyl-ACP dehydratase VLCFA, encoded by BacteroidIII_smc04277 or BacteroidIII_smc02092.
- BacteroidIII_cpd11483a ⇌ BacteroidIII_cpd00001 + BacteroidIII_cpd11471a in the cytosol. (R)-3-hydroxy-octanoyl-ACP dehydratase VLCFA, encoded by BacteroidIII_smc04277 or BacteroidIII_smc02092.
- BacteroidIII_cpd11482a ⇌ BacteroidIII_cpd00001 + BacteroidIII_cpd11475a in the cytosol. (R)-3-hydroxy-decanoyl-ACP dehydratase VLCFA, encoded by BacteroidIII_smc04277 or BacteroidIII_smc02092.
- BacteroidIII_cpd11480a ⇌ BacteroidIII_cpd00001 + BacteroidIII_cpd11469a in the cytosol. (R)-3-hydroxy-dodecanoyl-ACP dehydratase VLCFA, encoded by BacteroidIII_smc04277 or BacteroidIII_smc02092.
- BacteroidIII_cpd11484a ⇌ BacteroidIII_cpd00001 + BacteroidIII_cpd11467a in the cytosol. (R)-3-hydroxy-tetradecanoyl-ACP dehydratase VLCFA, encoded by BacteroidIII_smc04277 or BacteroidIII_smc02092.
- BacteroidIII_cpd11481a ⇌ BacteroidIII_cpd00001 + BacteroidIII_cpd11477a in the cytosol. (R)-3-hydroxy-hexadecanoyl-ACP dehydratase VLCFA, encoded by BacteroidIII_smc04277 or BacteroidIII_smc02092.
- BacteroidIII_cpd11571a ⇌ BacteroidIII_cpd00001 + BacteroidIII_cpd11572a in the cytosol. (R)-3-hydroxy-octadecanoyl-ACP dehydratase VLCFA, encoded by BacteroidIII_smc04277 or BacteroidIII_smc02092.
- BacteroidIII_cpdVLCFA2 ⇌ BacteroidIII_cpd00001 + BacteroidIII_cpdVLCFA3 in the cytosol. (R)-3-hydroxy-C20-ACP dehydratase VLCFA, encoded by BacteroidIII_smc04277 or BacteroidIII_smc02092.
- BacteroidIII_cpdVLCFA6 ⇌ BacteroidIII_cpd00001 + BacteroidIII_cpdVLCFA7 in the cytosol. (R)-3-hydroxy-C22-ACP dehydratase VLCFA, encoded by BacteroidIII_smc04277 or BacteroidIII_smc02092.
- BacteroidIII_cpdVLCFA10 ⇌ BacteroidIII_cpd00001 + BacteroidIII_cpdVLCFA11 in the cytosol. (R)-3-hydroxy-C24-ACP dehydratase VLCFA, encoded by BacteroidIII_smc04277 or BacteroidIII_smc02092.
- BacteroidIII_cpdVLCFA14 ⇌ BacteroidIII_cpd00001 + BacteroidIII_cpdVLCFA15 in the cytosol. (R)-3-hydroxy-C26-ACP dehydratase VLCFA, encoded by BacteroidIII_smc04277 or BacteroidIII_smc02092.
- BacteroidIII_cpd00001 + BacteroidIII_cpdPG5 → BacteroidIII_cpd00067 + BacteroidIII_cpd00009 + BacteroidIII_cpdPG6 in the cytosol. Phosphatidylglycerol phosphatase (C32:1), encoded by BacteroidIII_smc04406.
- BacteroidIII_cpd00067 + BacteroidIII_cpd00078 + BacteroidIII_cpd00033 → BacteroidIII_cpd00011 + BacteroidIII_cpd00010 + BacteroidIII_cpd00338 in the cytosol. 5-aminolevulinate synthase, encoded by BacteroidIII_smc03104.
- 2 BacteroidIII_cpd00338 → BacteroidIII_cpd00067 + 2 BacteroidIII_cpd00001 + BacteroidIII_cpd00689 in the cytosol. Delta-aminolevulinic acid dehydratase, encoded by BacteroidIII_smc01766.
- BacteroidIII_cpd00001 + BacteroidIII_cpdPG11 → BacteroidIII_cpd00067 + BacteroidIII_cpd00009 + BacteroidIII_cpdPG12 in the cytosol. Phosphatidylglycerol phosphatase (C32:0), encoded by BacteroidIII_smc04406.
- BacteroidIII_cpd01476 + BacteroidIII_cpd10515 ⇌ 2 BacteroidIII_cpd00067 + BacteroidIII_cpd00028 in the cytosol. Protoporphyrin ferrochelatase, encoded by BacteroidIII_smc04019.
- BacteroidIII_cpd00067 + BacteroidIII_cpd08928 → BacteroidIII_cpd00011 + BacteroidIII_cpd02547 in the cytosol. Threonine-phosphate decarboxylase, encoded by BacteroidIII_smc04281.
- 2 BacteroidIII_cpd00067 + BacteroidIII_cpd03835 ⇌ BacteroidIII_cpd03832 in the cytosol. Precorrin-8X methylmutase, encoded by BacteroidIII_smc03192.
- BacteroidIII_cpd01270 + 2 BacteroidIII_cpd03914 ⇌ 3 BacteroidIII_cpd00067 + BacteroidIII_cpd00050 + 2 BacteroidIII_cpd03915 in the cytosol. Cob(II)yrinic acid a,c-diamide reductase, encoded by BacteroidIII_BacteroidIII_Unknown_15.